One subsystem of SRR9222002.asm1 (Gibbons-Lab/2021_microbiome_course_data), a genome-scale metabolic model of an organism or community that the file does not name: 8 reactions and 2 genes.
The model file names no subsystems; reactions are grouped by the subsystem or pathway that their identifiers have in BiGG, VMH, KEGG or MetaCyc, so a group may be only a fragment of its pathway.

reaction | equation | compartment | EC | gene rule | PMID
NADH hydratase | H2O + NADH -> (R)-NADHX | cytosol | - | k141_43_45 (can also be spontaneous) | -
NADHX epimerase | Adenosine 5'-(3-{5-[(2S)-5-carbamoyl-2-hydroxy-3,4-dihydropyridin-1-yl]-5-deoxy-?-D-ribofuranosyl} dihydrogen diphosphate) <-> (R)-NADHX | cytosol | - | k141_6_56 | -
NADH hydratase | H2O + NADH -> Adenosine 5'-(3-{5-[(2S)-5-carbamoyl-2-hydroxy-3,4-dihydropyridin-1-yl]-5-deoxy-?-D-ribofuranosyl} dihydrogen diphosphate) | cytosol | - | k141_43_45 (can also be spontaneous) | -
NADHX dehydratase | ADP + Adenosine 5'-(3-{5-[(2S)-5-carbamoyl-2-hydroxy-3,4-dihydropyridin-1-yl]-5-deoxy-?-D-ribofuranosyl} dihydrogen diphosphate) -> AMP + H+ + NADH + Phosphate | cytosol | - | k141_6_56 | -
NADPH hydratase | H2O + NADPH -> (R)-NADPHX | cytosol | - | k141_43_45 (can also be spontaneous) | -
NADPHX epimerase | (R)-NADPHX <-> (S)-NADPHX | cytosol | - | k141_6_56 | -
NADPHX dehydratase | ADP + (S)-NADPHX -> AMP + H+ + NADPH + Phosphate | cytosol | - | k141_6_56 | -
NADPH hydratase | H2O + NADPH -> (S)-NADPHX | cytosol | - | k141_43_45 (can also be spontaneous) | -

Subsystem: Metabolite Repair